Pathway: Peptidoglycan biosynthesis - Francisella tularensis subsp. holarctica PHIT-FT049
KEGG pathway fto00550
Organism: Francisella tularensis subsp. holarctica PHIT-FT049 (Prokaryotes > Bacteria > other Gammaproteobacteria > Francisella)
The steps and any description are KEGG's general ones. This genome's genes are matched to them by orthology.
Class: Metabolism > Glycan biosynthesis and metabolism

Peptidoglycan is a macromolecule made of long aminosugar strands cross-linked by short peptides. It forms the cell wall in bacteria surrounding the cytoplasmic membrane. The glycan strands are typically comprised of repeating N-acetylglucosamine (GlcNAc) and N-acetylmuramic acid (MurNAc) disaccharides. Each MurNAc is linked to a peptide of three to five amino acid residues. Disaccharide subunits are first assembled on the cytoplasmic side of the bacterial membrane on a polyisoprenoid anchor (lipid I and II). Polymerization of disaccharide subunits by transglycosylases and cross-linking of glycan strands by transpeptidases occur on the other side of the membrane. Bacterial cell wall biosynthesis inhibitors form a major class of antibiotics.

## Reactions
- UDP-N-acetyl-alpha-D-glucosamine => UDP-N-acetyl-3-(1-carboxyvinyl)-D-glucosamine. Phosphoenolpyruvate + UDP-N-acetyl-alpha-D-glucosamine <=> UDP-N-acetyl-3-(1-carboxyvinyl)-D-glucosamine + Orthophosphate (R00660, EC 2.5.1.7). Catalysed by UDP-N-acetylglucosamine 1-carboxyvinyltransferase: X557_02195.
- UDP-N-acetyl-3-(1-carboxyvinyl)-D-glucosamine => UDP-N-acetylmuramate. UDP-N-acetylmuramate + NAD+ <=> UDP-N-acetyl-3-(1-carboxyvinyl)-D-glucosamine + NADH + H+ (R03191, EC 1.3.1.98). Catalysed by UDP-N-acetylmuramate dehydrogenase: murB (X557_02190).
- UDP-N-acetylmuramate => UDP-N-acetylmuramoyl-L-alanine. ATP + UDP-N-acetylmuramate + L-Alanine <=> ADP + Orthophosphate + UDP-N-acetylmuramoyl-L-alanine (R03193, EC 6.3.2.8). Catalysed by UDP-N-acetylmuramate--alanine ligase: X557_00925.
- UDP-N-acetylmuramoyl-L-alanine => UDP-N-acetylmuramoyl-L-alanyl-D-glutamate. ATP + UDP-N-acetylmuramoyl-L-alanine + D-Glutamate <=> ADP + Orthophosphate + UDP-N-acetylmuramoyl-L-alanyl-D-glutamate (R02783, EC 6.3.2.9). Catalysed by UDP-N-acetylmuramoylalanine--D-glutamate ligase: X557_08305.
- UDP-N-acetylmuramoyl-L-alanyl-gamma-D-glutamyl-L-lysine + D-Alanyl-D-alanine => UDPMurNAc(oyl-L-Ala-D-gamma-Glu-L-Lys-D-Ala-D-Ala). ATP + UDP-N-acetylmuramoyl-L-alanyl-gamma-D-glutamyl-L-lysine + D-Alanyl-D-alanine <=> ADP + Orthophosphate + UDPMurNAc(oyl-L-Ala-D-gamma-Glu-L-Lys-D-Ala-D-Ala) (R04573, EC 6.3.2.10). Catalysed by UDP-N-acetylmuramoyl-tripeptide--D-alanyl-D-alanine ligase: X557_02645.
- UDPMurNAc(oyl-L-Ala-D-gamma-Glu-L-Lys-D-Ala-D-Ala) + di-trans,poly-cis-Undecaprenyl phosphate => MurAc(oyl-L-Ala-D-gamma-Glu-L-Lys-D-Ala-D-Ala)-diphospho-undecaprenol. UDPMurNAc(oyl-L-Ala-D-gamma-Glu-L-Lys-D-Ala-D-Ala) + di-trans,poly-cis-Undecaprenyl phosphate <=> UMP + MurAc(oyl-L-Ala-D-gamma-Glu-L-Lys-D-Ala-D-Ala)-diphospho-undecaprenol (R05629, EC 2.7.8.13). Catalysed by phospho-N-acetylmuramoyl-pentapeptide-transferase: mraY (X557_08310).
- MurAc(oyl-L-Ala-D-gamma-Glu-L-Lys-D-Ala-D-Ala)-diphospho-undecaprenol => Undecaprenyl-diphospho-N-acetylmuramoyl-(N-acetylglucosamine)-L-alanyl-gamma-D-glutamyl-L-lysyl-D-alanyl-D-alanine. MurAc(oyl-L-Ala-D-gamma-Glu-L-Lys-D-Ala-D-Ala)-diphospho-undecaprenol + UDP-N-acetyl-alpha-D-glucosamine <=> Undecaprenyl-diphospho-N-acetylmuramoyl-(N-acetylglucosamine)-L-alanyl-gamma-D-glutamyl-L-lysyl-D-alanyl-D-alanine + UDP (R05662, EC 2.4.1.227). Catalysed by UDP-N-acetylglucosamine--N-acetylmuramyl-(pentapeptide) pyrophosphoryl-undecaprenol N-acetylglucosamine transferase: X557_07285.
- UDP-N-acetylmuramoyl-L-alanyl-D-glutamate => UDP-N-acetylmuramoyl-L-alanyl-gamma-D-glutamyl-meso-2,6-diaminopimelate. ATP + UDP-N-acetylmuramoyl-L-alanyl-D-glutamate + meso-2,6-Diaminoheptanedioate <=> ADP + Orthophosphate + UDP-N-acetylmuramoyl-L-alanyl-gamma-D-glutamyl-meso-2,6-diaminopimelate (R02788, EC 6.3.2.13). Catalysed by UDP-N-acetylmuramoyl-L-alanyl-D-glutamate--2,6-diaminopimelate ligase: X557_02635.
- UDP-N-acetylmuramoyl-L-alanyl-gamma-D-glutamyl-meso-2,6-diaminopimelate + D-Alanyl-D-alanine => UDP-N-acetylmuramoyl-L-alanyl-D-glutamyl-6-carboxy-L-lysyl-D-alanyl-D-alanine. ATP + UDP-N-acetylmuramoyl-L-alanyl-gamma-D-glutamyl-meso-2,6-diaminopimelate + D-Alanyl-D-alanine <=> ADP + Orthophosphate + UDP-N-acetylmuramoyl-L-alanyl-D-glutamyl-6-carboxy-L-lysyl-D-alanyl-D-alanine (R04617, EC 6.3.2.10). Catalysed by UDP-N-acetylmuramoyl-tripeptide--D-alanyl-D-alanine ligase: X557_02645.
- UDP-N-acetylmuramoyl-L-alanyl-D-glutamyl-6-carboxy-L-lysyl-D-alanyl-D-alanine + di-trans,poly-cis-Undecaprenyl phosphate => Undecaprenyl-diphospho-N-acetylmuramoyl-L-alanyl-D-glutamyl-meso-2,6-diaminopimeloyl-D-alanyl-D-alanine. UDP-N-acetylmuramoyl-L-alanyl-D-glutamyl-6-carboxy-L-lysyl-D-alanyl-D-alanine + di-trans,poly-cis-Undecaprenyl phosphate <=> UMP + Undecaprenyl-diphospho-N-acetylmuramoyl-L-alanyl-D-glutamyl-meso-2,6-diaminopimeloyl-D-alanyl-D-alanine (R05630, EC 2.7.8.13). Catalysed by phospho-N-acetylmuramoyl-pentapeptide-transferase: mraY.
- Undecaprenyl-diphospho-N-acetylmuramoyl-L-alanyl-D-glutamyl-meso-2,6-diaminopimeloyl-D-alanyl-D-alanine => Undecaprenyl-diphospho-N-acetylmuramoyl-(N-acetylglucosamine)-L-alanyl-D-glutamyl-meso-2,6-diaminopimeloyl-D-alanyl-D-alanine. Undecaprenyl-diphospho-N-acetylmuramoyl-L-alanyl-D-glutamyl-meso-2,6-diaminopimeloyl-D-alanyl-D-alanine + UDP-N-acetyl-alpha-D-glucosamine <=> Undecaprenyl-diphospho-N-acetylmuramoyl-(N-acetylglucosamine)-L-alanyl-D-glutamyl-meso-2,6-diaminopimeloyl-D-alanyl-D-alanine + UDP (R05032, EC 2.4.1.227). Catalysed by UDP-N-acetylglucosamine--N-acetylmuramyl-(pentapeptide) pyrophosphoryl-undecaprenol N-acetylglucosamine transferase: X557_07285.
- UDP-N-acetyl-3-(1-carboxyvinyl)-D-glucosamine => UDP-N-acetylmuramate. UDP-N-acetylmuramate + NADP+ <=> UDP-N-acetyl-3-(1-carboxyvinyl)-D-glucosamine + NADPH + H+ (R03192, EC 1.3.1.98). Catalysed by UDP-N-acetylmuramate dehydrogenase: murB.
- D-Alanine <=> D-Alanyl-D-alanine. ATP + 2 D-Alanine <=> ADP + Orthophosphate + D-Alanyl-D-alanine (R01150, EC 6.3.2.4). Catalysed by D-alanine-D-alanine ligase: X557_09780.
- trans,trans-Farnesyl diphosphate => di-trans,poly-cis-Undecaprenyl diphosphate. trans,trans-Farnesyl diphosphate + 8 Isopentenyl diphosphate <=> di-trans,poly-cis-Undecaprenyl diphosphate + 8 Diphosphate (R06447, EC 2.5.1.31). Catalysed by undecaprenyl diphosphate synthase: X557_01210.

## Other genes on the map
- X557_08300: cell division protein FtsW [K03588; EC 2.4.99.28]
- X557_07930: cell division protein [K03587; EC 3.4.16.4]
- X557_05460: serine-type D-Ala-D-Ala carboxypeptidase [K07259; EC 3.4.16.4, 3.4.21.-]
- X557_07785: serine-type D-Ala-D-Ala carboxypeptidase [K07259; EC 3.4.16.4, 3.4.21.-]
